Lactobacillus florum DSM 22689 = JCM 16035 (Tjmoutinho/Lactobacillus): Glycine, serine and threonine metabolism
Organism: Fructilactobacillus florum DSM 22689 = JCM 16035
8 reactions and 9 genes.
The model file names no subsystems; reactions are grouped by the subsystem or pathway that their identifiers have in BiGG, VMH, KEGG or MetaCyc, so a group may be only a fragment of its pathway.

1. ATP:L-aspartate 4-phosphotransferase, EC 2.7.2.4
   ATP + L-Aspartate <-> ADP + 4-Phospho-L-aspartate  (cytosol)
   Genes: 1423745_._4_._peg_._320

2. L-Aspartate-4-semialdehyde:NADP+ oxidoreductase (phosphorylating), EC 1.2.1.11
   NADPH + H+ + 4-Phospho-L-aspartate -> NADP + Phosphate + L-Aspartate4-semialdehyde  (cytosol)
   Genes: 1423745_._4_._peg_._395 or 1423745_._4_._peg_._395

3. 5,10-Methylenetetrahydrofolate:glycine hydroxymethyltransferase, EC 2.1.2.1
   H2O + Glycine + 5-10-Methylenetetrahydrofolate <-> L-Serine + Tetrahydrofolate  (cytosol)
   Genes: 1423745_._4_._peg_._81

4. rxn12191, EC 1.1.1.-, 1.1.1.1
   NADP + Choline <-> NADPH + H+ + Betaine aldehyde  (cytosol)
   Genes: 1423745_._4_._peg_._1284 or 1423745_._4_._peg_._1285 or 1423745_._4_._peg_._369

5. choline dehydrogenase, EC 1.1.1.1
   NAD + Choline <-> NADH + H+ + Betaine aldehyde  (cytosol)
   Genes: 1423745_._4_._peg_._1284 or 1423745_._4_._peg_._1285 or 1423745_._4_._peg_._369

6. 3-Phospho-D-glycerate:NAD+ 2-oxidoreductase, EC 1.1.1.95
   NAD + 3-Phosphoglycerate <-> NADH + H+ + 3-Phosphonooxypyruvate  (cytosol)
   Genes: 1423745_._4_._peg_._1353 or 1423745_._4_._peg_._1378 or 1423745_._4_._peg_._445

7. (R)-1-Aminopropan-2-ol:NAD+ oxidoreductase, EC 1.1.1.75
   NAD + 1-Aminopropan-2-ol -> NADH + H+ + Aminoacetone  (cytosol)

8. Aminoacetone:oxygen oxidoreductase(deaminating)(flavin-containing), EC 1.4.3.21, 1.4.3.4
   H2O + O2 + Aminoacetone -> NH3 + H2O2 + 2-Oxopropanal  (cytosol)